One subsystem of SRR9220660.asm1 (Gibbons-Lab/2021_microbiome_course_data), a genome-scale metabolic model of an organism or community that the file does not name: 3 reactions and 3 genes.
The model file names no subsystems; reactions are grouped by the subsystem or pathway that their identifiers have in BiGG, VMH, KEGG or MetaCyc, so a group may be only a fragment of its pathway.

1. Myo-inositol 1-phosphatase
   H2O + 1D-myo-Inositol 1-phosphate → Myo-Inositol + Phosphate  (cytosol)
   Genes: k141_10_86

2. UDP-N-acetylglucosamine diphosphorylase
   N-Acetyl-D-glucosamine 1-phosphate + UTP + H+ → Diphosphate + UDP-N-acetyl-D-glucosamine  (cytosol)
   Genes: k141_518_65

3. UDP-N-acetylglucosamine 1-carboxyvinyltransferase
   Phosphoenolpyruvate + UDP-N-acetyl-D-glucosamine → Phosphate + UDP-N-acetyl-3-O-(1-carboxyvinyl)-D-glucosamine  (cytosol)
   Genes: k141_670_173

Genes: k141_10_86, k141_670_173, k141_518_65

Subsystem: Cell Wall/Membrane/Envelope Metabolism